One subsystem of EMBL GEMs Cetobacterium somerae ATCC BAA 474, a genome-scale metabolic model of Cetobacterium somerae ATCC BAA 474: 4 reactions and 5 genes.
The model file names no subsystems; reactions are grouped by the subsystem or pathway that their identifiers have in BiGG, VMH, KEGG or MetaCyc, so a group may be only a fragment of its pathway.

reaction | equation | compartment | EC | gene rule | PMID
Malic enzyme (NAD) | L-Malate + NAD+ -> CO2 + NADH + Pyruvate | cytosol | 1.1.1.39 | WP_023051345.1 or MKD34_RS02925 [WP_023051821_1] | -
Malic enzyme (NADP) | L-Malate + NADP+ -> CO2 + NADPH + Pyruvate | cytosol | 1.1.1.40 | MKD34_RS02925 [WP_023051821_1] | -
Inorganic diphosphatase | H2O + Diphosphate -> H+ + 2 Phosphate | cytosol | 3.6.1.1 | WP_023049762.1 or WP_023049763.1 or MKD34_RS02815 [WP_023051166_1] | -
Inorganic triphosphatase | H2O + Inorganic triphosphate -> H+ + Phosphate + Diphosphate | cytosol | 3.6.1.25 | WP_023049762.1 or WP_023049763.1 | -

Genes: WP_023051345.1, MKD34_RS02925, WP_023049762.1, WP_023049763.1, MKD34_RS02815

Subsystem: Anaplerotic Reactions